AGORA2 Helicobacter pylori GAMchJs124i: Glycerophospholipid metabolism
Organism: Helicobacter pylori GAMchJs124i
148 reactions and 32 genes.
Reactions are grouped by the subsystem they have in other AGORA2 strains.

1. S-adenosylhomocysteine nucleosidase, EC 3.2.2.9
   S-Adenosyl-L-homocysteine + H2O -> Adenine + S-Ribosyl-L-homocysteine  (cytoplasm)

2. 14-methyl-hexa-decanoyl-ACP[acyl-carrier-protein] transferase, EC 2.3.1.180
   14-methyl-hexa-decanoyl-ACP + CoA <-> acyl carrier protein + fa12coa,Anteiso-C17:0 CoA Anteisoheptadecanoyl-CoA  (cytoplasm)
   Genes: HMPREF1434_RS08560 or WP_002208106.1

3. 2-methylbutanoyl-CoA[acyl-carrier-protein] transferase, EC 2.3.1.180
   2-methylbutanoyl-CoA(4-) + acyl carrier protein <-> 2-methylbutanoyl-ACP,2-methylbutyryl-ACP + CoA  (cytoplasm)
   Genes: HMPREF1434_RS08560 or WP_002208106.1

4. 12-methyl-tetra-decanoyl-ACP[acyl-carrier-protein] transferase, EC 2.3.1.180
   12-methyl-tetra-decanoyl-ACP + CoA <-> acyl carrier protein + fa4coa,Anteiso-C15:0 CoA Anteisopentadecanoyl-CoA  (cytoplasm)
   Genes: HMPREF1434_RS08560 or WP_002208106.1

5. 2-methylpropionyl-CoA[acyl-carrier-protein] transferase, EC 2.3.1.180
   acyl carrier protein + isobutyryl-CoA(4-) <-> 2-methylpropionyl-ACP,isobutyryl-ACP + CoA  (cytoplasm)
   Genes: HMPREF1434_RS08560 or WP_002208106.1

6. 14-methyl-pentadecanoyl-ACP[acyl-carrier-protein] transferase, EC 2.3.1.180
   14-methyl-pentadecanoyl-ACP + CoA <-> acyl carrier protein + fa6coa,Iso-C16:0 CoA Isohexadecanoyl-CoA  (cytoplasm)
   Genes: WP_002208106.1 or HMPREF1434_RS08560

7. 15-methyl-hexa-decanoyl-ACP[acyl-carrier-protein] transferase, EC 2.3.1.180
   15-methyl-hexa-decanoyl-ACP + CoA <-> acyl carrier protein + fa11coa, Iso-C17:0 CoA Isoheptadecanoyl-CoA  (cytoplasm)
   Genes: WP_002208106.1 or HMPREF1434_RS08560

8. 13-methyl-tetra-decanoyl-ACP[acyl-carrier-protein] transferase, EC 2.3.1.180
   13-methyl-tetra-decanoyl-ACP + CoA <-> acyl carrier protein + fa3coa,Iso-C15:0 CoA Isopentadecanoyl-CoA  (cytoplasm)
   Genes: HMPREF1434_RS08560 or WP_002208106.1

9. 12-methyl-tridecanoyl-ACP[acyl-carrier-protein] transferase, EC 2.3.1.180
   12-methyl-tridecanoyl-ACP + CoA <-> acyl carrier protein + fa1coa,Iso-C14:0 CoA Isotetradecanoyl-CoA  (cytoplasm)
   Genes: HMPREF1434_RS08560 or WP_002208106.1

10. 3-methylbutanoyl-CoA[acyl-carrier-protein] transferase, EC 2.3.1.180
   acyl carrier protein + Isovaleryl-CoA <-> 3-methylbutanoyl-ACP,isovaleryl-ACP + CoA  (cytoplasm)
   Genes: HMPREF1434_RS08560 or WP_002208106.1

11. Malonyl CoAacyl carrier protein S malonyltransferase
   acyl carrier protein + Malonyl-CoA -> CoA + Malonyl-[acyl-carrier protein]  (cytoplasm)
   Genes: HMPREF1434_RS08560 or WP_002208106.1

12. hexadecanoyl-ACP[acyl-carrier-protein] transferase, EC 2.3.1.180
   CoA + Palmitoyl-ACP (n-C16:0ACP) <-> acyl carrier protein + Palmitoyl-CoA (n-C16:0CoA)  (cytoplasm)
   Genes: HMPREF1434_RS08560 or WP_002208106.1

13. stearyl-ACP[acyl-carrier-protein] transferase, EC 2.3.1.180
   CoA + Octadecanoyl-ACP (n-C18:0ACP) <-> acyl carrier protein + Stearoyl-CoA (n-C18:0CoA)  (cytoplasm)
   Genes: HMPREF1434_RS08560 or WP_002208106.1

14. tetradecanoyl-ACP[acyl-carrier-protein] transferase, EC 2.3.1.180
   CoA + Myristoyl-ACP (n-C14:0ACP) <-> acyl carrier protein + Tetradecanoyl-CoA (n-C14:0CoA)  (cytoplasm)
   Genes: HMPREF1434_RS08560 or WP_002208106.1

15. myristoyl-1-acylglycerol-3-phosphate O-acyltransferase, EC 2.3.1.51
   1-tetradecanoyl-sn-glycerol 3-phosphate + Tetradecanoyl-CoA (n-C14:0CoA) -> CoA + 1,2-ditetradecanoyl-sn-glycerol 3-phosphate  (cytoplasm)
   Genes: HMPREF1434_RS07875

16. CDP-diacylglycerol synthetase (n-C14:0), EC 2.7.7.41
   CTP + H+ + 1,2-ditetradecanoyl-sn-glycerol 3-phosphate -> CDP-1,2-ditetradecanoylglycerol + Diphosphate  (cytoplasm)
   Genes: WP_001944831.1 or HMPREF1434_RS09140

17. CDP-Diacylglycerol pyrophostatase (n-C14:0), EC 3.6.1.26
   CDP-1,2-ditetradecanoylglycerol + H2O -> CMP + 2 H+ + 1,2-ditetradecanoyl-sn-glycerol 3-phosphate  (cytoplasm)
   Genes: HMPREF1434_RS06360

18. Phosphatidylglycerol synthase (n-C14:0), EC 2.7.8.5
   CDP-1,2-ditetradecanoylglycerol + Glycerol 3-phosphate -> CMP + H+ + Phosphatidylglycerophosphate (ditetradecanoyl, n-C14:0)  (cytoplasm)
   Genes: WP_025450687.1 or HMPREF1434_RS0102455

19. phosphatidylglycerol phosphate phosphatase (n-C14:0), EC 3.1.3.27
   H2O + Phosphatidylglycerophosphate (ditetradecanoyl, n-C14:0) -> Phosphatidylglycerol (ditetradecanoyl, n-C14:0) + phosphate  (cytoplasm)
   Genes: HMPREF1434_RS04890 or WP_001977081.1

20. myristoyl-cardiolipin synthase, EC 2.7.8.-
   2 Phosphatidylglycerol (ditetradecanoyl, n-C14:0) <-> cardiolipin (tetratetradecanoyl, n-C14:0) + Glycerol  (cytoplasm)
   Genes: HMPREF1434_RS09020

21. palmitoyl-cardiolipin synthase, EC 2.7.8.-
   2 Phosphatidylglycerol (dihexadecanoyl, n-C16:0) <-> cardiolipin (tetrahexadecanoyl, n-C16:0) + Glycerol  (cytoplasm)
   Genes: HMPREF1434_RS09020

22. stearoyl-cardiolipin synthase, EC 2.7.8.-
   2 Phosphatidylglycerol (dioctadecanoyl, n-C18:0) <-> cardiolipin (tetraoctadecanoyl, n-C18:0) + Glycerol  (cytoplasm)
   Genes: HMPREF1434_RS09020

23. anteisopentadecanoyl-cardiolipin synthase, EC 2.7.8.-
   2 Phosphatidylglycerol (12-methyl-tetradecanoyl, anteiso-C15) <-> cardiolipin (12-methyl-tetradecanoyl, anteiso-C15) + Glycerol  (cytoplasm)
   Genes: HMPREF1434_RS09020

24. anteisoheptadecanoyl-cardiolipin synthase, EC 2.7.8.-
   2 Phosphatidylglycerol (14-methyl-hexadecanoyl, anteiso-C17) <-> cardiolipin (14-methyl-hexadecanoyl, anteiso-C17) + Glycerol  (cytoplasm)
   Genes: HMPREF1434_RS09020

25. isotetradecanoyl-cardiolipin synthase, EC 2.7.8.-
   2 Phosphatidylglycerol (12-methyltridecanoyl, iso-C14) <-> cardiolipin (12-methyl-tridecanoyl, iso-C14) + Glycerol  (cytoplasm)
   Genes: HMPREF1434_RS09020

26. isopentadecanoyl-cardiolipin synthase, EC 2.7.8.-
   2 Phosphatidylglycerol (13-methyltetradecanoyl, iso-C15) <-> cardiolipin (13-methyl-tetradecanoyl, iso-C15) + Glycerol  (cytoplasm)
   Genes: HMPREF1434_RS09020

27. isohexadecanoyl-cardiolipin synthase, EC 2.7.8.-
   2 Phosphatidylglycerol (14-methylpentadecanoyl, iso-C16) <-> cardiolipin (14-methyl-pentadecanoyl, iso-C16) + Glycerol  (cytoplasm)
   Genes: HMPREF1434_RS09020

28. isoheptadecanoyl-cardiolipin synthase, EC 2.7.8.-
   2 Phosphatidylglycerol (15-methyl-hexadecanoyl, iso-C17) <-> cardiolipin (15-methyl-hexadecanoyl, iso-C17) + Glycerol  (cytoplasm)
   Genes: HMPREF1434_RS09020

29. Phosphatidylserine syntase (n-C14:0), EC 2.7.8.8
   CDP-1,2-ditetradecanoylglycerol + L-serine -> CMP + H+ + phosphatidylserine (ditetradecanoyl, n-C14:0)  (cytoplasm)
   Genes: WP_001122188.1 or HMPREF1434_RS09470

30. Phosphatidylserine decarboxylase (n-C14:0), EC 4.1.1.65
   H+ + phosphatidylserine (ditetradecanoyl, n-C14:0) -> CO2 + phosphatidylethanolamine (ditetradecanoyl, n-C14:0)  (cytoplasm)
   Genes: WP_001977999.1

31. stearoyl-1-acylglycerol-3-phosphate O-acyltransferase, EC 2.3.1.51
   1-octadecanoyl-sn-glycerol 3-phosphate + Stearoyl-CoA (n-C18:0CoA) -> CoA + 1,2-dioctadecanoyl-sn-glycerol 3-phosphate  (cytoplasm)
   Genes: HMPREF1434_RS07875

32. CDP-diacylglycerol synthetase (n-C18:0), EC 2.7.7.41
   CTP + H+ + 1,2-dioctadecanoyl-sn-glycerol 3-phosphate -> CDP-1,2-dioctadecanoylglycerol + Diphosphate  (cytoplasm)
   Genes: WP_001944831.1 or HMPREF1434_RS09140

33. CDP-Diacylglycerol pyrophostatase (n-C18:0), EC 3.6.1.26
   CDP-1,2-dioctadecanoylglycerol + H2O -> CMP + 2 H+ + 1,2-dioctadecanoyl-sn-glycerol 3-phosphate  (cytoplasm)
   Genes: HMPREF1434_RS06360

34. Phosphatidylglycerol synthase (n-C18:0), EC 2.7.8.5
   CDP-1,2-dioctadecanoylglycerol + Glycerol 3-phosphate -> CMP + H+ + Phosphatidylglycerophosphate (dioctadecanoyl, n-C18:0)  (cytoplasm)
   Genes: HMPREF1434_RS0102455 or WP_025450687.1

35. phosphatidylglycerol phosphate phosphatase (n-C18:0), EC 3.1.3.27
   H2O + Phosphatidylglycerophosphate (dioctadecanoyl, n-C18:0) -> Phosphatidylglycerol (dioctadecanoyl, n-C18:0) + phosphate  (cytoplasm)
   Genes: HMPREF1434_RS04890 or WP_001977081.1

36. Phosphatidylserine syntase (n-C18:0), EC 2.7.8.8
   CDP-1,2-dioctadecanoylglycerol + L-serine -> CMP + H+ + phosphatidylserine (dioctadecanoyl, n-C18:0)  (cytoplasm)
   Genes: WP_001122188.1 or HMPREF1434_RS09470

37. Phosphatidylserine decarboxylase (n-C18:0), EC 4.1.1.65
   H+ + phosphatidylserine (dioctadecanoyl, n-C18:0) -> CO2 + phosphatidylethanolamine (dioctadecanoyl, n-C18:0)  (cytoplasm)
   Genes: WP_001977999.1

38. palmitoyl-1-acylglycerol-3-phosphate O-acyltransferase, EC 2.3.1.51
   1-hexadecanoyl-sn-glycerol 3-phosphate + Palmitoyl-CoA (n-C16:0CoA) -> CoA + 1,2-dihexadecanoyl-sn-glycerol 3-phosphate  (cytoplasm)
   Genes: HMPREF1434_RS07875

39. CDP-diacylglycerol synthetase (n-C16:0), EC 2.7.7.41
   CTP + H+ + 1,2-dihexadecanoyl-sn-glycerol 3-phosphate -> CDP-1,2-dihexadecanoylglycerol + Diphosphate  (cytoplasm)
   Genes: HMPREF1434_RS09140 or WP_001944831.1

40. CDP-Diacylglycerol pyrophostatase (n-C16:0), EC 3.6.1.26
   CDP-1,2-dihexadecanoylglycerol + H2O -> CMP + 2 H+ + 1,2-dihexadecanoyl-sn-glycerol 3-phosphate  (cytoplasm)
   Genes: HMPREF1434_RS06360

41. Phosphatidylglycerol synthase (n-C16:0), EC 2.7.8.5
   CDP-1,2-dihexadecanoylglycerol + Glycerol 3-phosphate -> CMP + H+ + Phosphatidylglycerophosphate (dihexadecanoyl, n-C16:0)  (cytoplasm)
   Genes: HMPREF1434_RS0102455 or WP_025450687.1

42. phosphatidylglycerol phosphate phosphatase (n-C16:0), EC 3.1.3.27
   H2O + Phosphatidylglycerophosphate (dihexadecanoyl, n-C16:0) -> Phosphatidylglycerol (dihexadecanoyl, n-C16:0) + phosphate  (cytoplasm)
   Genes: WP_001977081.1 or HMPREF1434_RS04890

43. Phosphatidylserine syntase (n-C16:0), EC 2.7.8.8
   CDP-1,2-dihexadecanoylglycerol + L-serine -> CMP + H+ + phosphatidylserine (dihexadecanoyl, n-C16:0)  (cytoplasm)
   Genes: HMPREF1434_RS09470 or WP_001122188.1

44. Phosphatidylserine decarboxylase (n-C16:0), EC 4.1.1.65
   H+ + phosphatidylserine (dihexadecanoyl, n-C16:0) -> CO2 + phosphatidylethanolamine (dihexadecanoyl, n-C16:0)  (cytoplasm)
   Genes: WP_001977999.1

45. isotetradecanoyl-1-acylglycerol-3-phosphate O-acyltransferase, EC 2.3.1.51
   1-isotetradecanoyl-sn-glycerol 3-phosphate (12-methyl-tridecanoyl, iso-C14) + fa1coa,Iso-C14:0 CoA Isotetradecanoyl-CoA -> CoA + H+ + 1,2-diisotetradecanoyl-sn-glycerol 3-phosphate (12-methyl-tridecanoyl, iso-C14)  (cytoplasm)
   Genes: HMPREF1434_RS07875

46. isotetradecanoyl-phosphatidate cytidylyltransferase, EC 2.7.7.41
   CTP + H+ + 1,2-diisotetradecanoyl-sn-glycerol 3-phosphate (12-methyl-tridecanoyl, iso-C14) -> CDP-1,2-diisotetradecanoylglycerol (12-methyl-tridecanoyl, iso-C14) + Diphosphate  (cytoplasm)
   Genes: HMPREF1434_RS09140 or WP_001944831.1

47. isotetradecanoyl-CDPdiacylglycerolsn-glycerol-3-phosphate 3-phosphatidyltransferase, EC 2.7.8.5
   CDP-1,2-diisotetradecanoylglycerol (12-methyl-tridecanoyl, iso-C14) + Glycerol 3-phosphate -> CMP + H+ + Phosphatidylglycerophosphate (12-methyltridecanoyl, iso-C14)  (cytoplasm)
   Genes: HMPREF1434_RS0102455 or WP_025450687.1

48. isotetradecanoyl-Phosphatidylglycerophosphate phosphohydrolase, EC 3.1.3.27
   H2O + Phosphatidylglycerophosphate (12-methyltridecanoyl, iso-C14) -> Phosphatidylglycerol (12-methyltridecanoyl, iso-C14) + phosphate  (cytoplasm)
   Genes: WP_001977081.1 or HMPREF1434_RS04890

49. isotetradecanoyl-CDPdiacylglycerol-serine O-phosphatidyltransferase, EC 2.7.8.8
   CDP-1,2-diisotetradecanoylglycerol (12-methyl-tridecanoyl, iso-C14) + L-serine -> CMP + H+ + Phosphatidylserine (12-methyl-tridecanoyl, iso-C14)  (cytoplasm)
   Genes: WP_001122188.1 or HMPREF1434_RS09470

50. isotetradecanoyl-phosphatidylserine decarboxylase, EC 4.1.1.65
   H+ + Phosphatidylserine (12-methyl-tridecanoyl, iso-C14) -> CO2 + Phosphatidylethanolamine (12-methyl-tridecanoyl, iso-C14)  (cytoplasm)
   Genes: WP_001977999.1

51. isotetradecanoyl-glycerol-3-phosphate O-acyltransferase, EC 2.3.1.15
   Glycerol 3-phosphate + H+ + fa1coa,Iso-C14:0 CoA Isotetradecanoyl-CoA -> 1-isotetradecanoyl-sn-glycerol 3-phosphate (12-methyl-tridecanoyl, iso-C14) + CoA  (cytoplasm)
   Genes: WP_025450640.1 or (HMPREF1434_RS07485 and HMPREF1434_RS09075)

52. isopentadecanoyl-1-acylglycerol-3-phosphate O-acyltransferase, EC 2.3.1.51
   1-isopentadecanoyl-sn-glycerol 3-phosphate (13-methyl-tetradecanoyl, iso-C15) + fa3coa,Iso-C15:0 CoA Isopentadecanoyl-CoA -> CoA + H+ + 1,2-diisopentadecanoyl-sn-glycerol 3-phosphate (13-methyl-tetradecanoyl, iso-C15)  (cytoplasm)
   Genes: HMPREF1434_RS07875

53. isopentadecanoyl-phosphatidate cytidylyltransferase, EC 2.7.7.41
   CTP + H+ + 1,2-diisopentadecanoyl-sn-glycerol 3-phosphate (13-methyl-tetradecanoyl, iso-C15) -> CDP-1,2-diisopentadecanoylglycerol (13-methyl-tetradecanoyl, iso-C15) + Diphosphate  (cytoplasm)
   Genes: HMPREF1434_RS09140 or WP_001944831.1

54. isopentadecanoyl-CDPdiacylglycerolsn-glycerol-3-phosphate 3-phosphatidyltransferase, EC 2.7.8.5
   CDP-1,2-diisopentadecanoylglycerol (13-methyl-tetradecanoyl, iso-C15) + Glycerol 3-phosphate -> CMP + H+ + Phosphatidylglycerophosphate (13-methyltetradecanoyl, iso-C15)  (cytoplasm)
   Genes: WP_025450687.1 or HMPREF1434_RS0102455

55. isopentadecanoyl-Phosphatidylglycerophosphate phosphohydrolase, EC 3.1.3.27
   H2O + Phosphatidylglycerophosphate (13-methyltetradecanoyl, iso-C15) -> Phosphatidylglycerol (13-methyltetradecanoyl, iso-C15) + phosphate  (cytoplasm)
   Genes: HMPREF1434_RS04890 or WP_001977081.1

56. isopentadecanoyl-CDPdiacylglycerol-serine O-phosphatidyltransferase, EC 2.7.8.8
   CDP-1,2-diisopentadecanoylglycerol (13-methyl-tetradecanoyl, iso-C15) + L-serine -> CMP + H+ + Phosphatidylserine (13-methyl-tetradecanoyl, iso-C15)  (cytoplasm)
   Genes: WP_001122188.1 or HMPREF1434_RS09470

57. isopentadecanoyl-phosphatidylserine decarboxylase, EC 4.1.1.65
   H+ + Phosphatidylserine (13-methyl-tetradecanoyl, iso-C15) -> CO2 + Phosphatidylethanolamine (13-methyl-tetradecanoyl, iso-C15)  (cytoplasm)
   Genes: WP_001977999.1

58. isopentadecanoyl-glycerol-3-phosphate O-acyltransferase, EC 2.3.1.15
   Glycerol 3-phosphate + H+ + fa3coa,Iso-C15:0 CoA Isopentadecanoyl-CoA -> 1-isopentadecanoyl-sn-glycerol 3-phosphate (13-methyl-tetradecanoyl, iso-C15) + CoA  (cytoplasm)
   Genes: WP_025450640.1 or (HMPREF1434_RS09075 and HMPREF1434_RS07485)

59. isoheptadecanoyl-1-acylglycerol-3-phosphate O-acyltransferase, EC 2.3.1.51
   1-isoheptadecanoyl-sn-glycerol 3-phosphate (15-methyl-hexadecanoyl, iso-C17) + fa11coa, Iso-C17:0 CoA Isoheptadecanoyl-CoA -> CoA + 1,2-diisoheptadecanoyl-sn-glycerol 3-phosphate (15-methyl-hexadecanoyl, iso-C17)  (cytoplasm)
   Genes: HMPREF1434_RS07875

60. isoheptadecanoyl-phosphatidate cytidylyltransferase, EC 2.7.7.41
   CTP + H+ + 1,2-diisoheptadecanoyl-sn-glycerol 3-phosphate (15-methyl-hexadecanoyl, iso-C17) -> CDP-1,2-diisoheptadecanoylglycerol (15-methyl-hexadecanoyl, iso-C17) + Diphosphate  (cytoplasm)
   Genes: WP_001944831.1 or HMPREF1434_RS09140

61. isoheptadecanoyl-CDPdiacylglycerolsn-glycerol-3-phosphate 3-phosphatidyltransferase, EC 2.7.8.5
   CDP-1,2-diisoheptadecanoylglycerol (15-methyl-hexadecanoyl, iso-C17) + Glycerol 3-phosphate -> CMP + H+ + Phosphatidylglycerophosphate (15-methyl-hexadecanoyl, iso-C17)  (cytoplasm)
   Genes: HMPREF1434_RS0102455 or WP_025450687.1

62. isoheptadecanoyl-Phosphatidylglycerophosphate phosphohydrolase, EC 3.1.3.27
   H2O + Phosphatidylglycerophosphate (15-methyl-hexadecanoyl, iso-C17) -> Phosphatidylglycerol (15-methyl-hexadecanoyl, iso-C17) + phosphate  (cytoplasm)
   Genes: HMPREF1434_RS04890 or WP_001977081.1

63. isoheptadecanoyl-CDPdiacylglycerol-serine O-phosphatidyltransferase, EC 2.7.8.8
   CDP-1,2-diisoheptadecanoylglycerol (15-methyl-hexadecanoyl, iso-C17) + L-serine -> CMP + H+ + Phosphatidylserine (15-methyl-hexadecanoyl, iso-C17)  (cytoplasm)
   Genes: WP_001122188.1 or HMPREF1434_RS09470

64. isoheptadecanoyl-phosphatidylserine decarboxylase, EC 4.1.1.65
   H+ + Phosphatidylserine (15-methyl-hexadecanoyl, iso-C17) -> CO2 + Phosphatidylethanolamine (15-methyl-hexadecanoyl, iso-C17)  (cytoplasm)
   Genes: WP_001977999.1

65. isoheptadecanoyl-glycerol-3-phosphate O-acyltransferase, EC 2.3.1.15
   Glycerol 3-phosphate + fa11coa, Iso-C17:0 CoA Isoheptadecanoyl-CoA -> 1-isoheptadecanoyl-sn-glycerol 3-phosphate (15-methyl-hexadecanoyl, iso-C17) + CoA  (cytoplasm)
   Genes: WP_025450640.1 or (HMPREF1434_RS07485 and HMPREF1434_RS09075)

66. isohexadecanoyl-1-acylglycerol-3-phosphate O-acyltransferase, EC 2.3.1.51
   1-isohexadecanoyl-sn-glycerol 3-phosphate (14-methyl-pentadecanoyl, iso-C16) + fa6coa,Iso-C16:0 CoA Isohexadecanoyl-CoA -> CoA + H+ + 1,2-diisohexadecanoyl-sn-glycerol 3-phosphate (14-methyl-pentadecanoyl, iso-C16)  (cytoplasm)
   Genes: HMPREF1434_RS07875

67. isohexadecanoyl-phosphatidate cytidylyltransferase, EC 2.7.7.41
   CTP + H+ + 1,2-diisohexadecanoyl-sn-glycerol 3-phosphate (14-methyl-pentadecanoyl, iso-C16) -> CDP-1,2-diisohexadecanoylglycerol (14-methyl-pentadecanoyl, iso-C16) + Diphosphate  (cytoplasm)
   Genes: WP_001944831.1 or HMPREF1434_RS09140

68. isohexadecanoyl-CDPdiacylglycerolsn-glycerol-3-phosphate 3-phosphatidyltransferase, EC 2.7.8.5
   CDP-1,2-diisohexadecanoylglycerol (14-methyl-pentadecanoyl, iso-C16) + Glycerol 3-phosphate -> CMP + H+ + Phosphatidylglycerophosphate (14-methylpentadecanoyl, iso-C16)  (cytoplasm)
   Genes: WP_025450687.1 or HMPREF1434_RS0102455

69. isohexadecanoyl-Phosphatidylglycerophosphate phosphohydrolase, EC 3.1.3.27
   H2O + Phosphatidylglycerophosphate (14-methylpentadecanoyl, iso-C16) -> Phosphatidylglycerol (14-methylpentadecanoyl, iso-C16) + phosphate  (cytoplasm)
   Genes: WP_001977081.1 or HMPREF1434_RS04890

70. isohexadecanoyl-CDPdiacylglycerol-serine O-phosphatidyltransferase, EC 2.7.8.8
   CDP-1,2-diisohexadecanoylglycerol (14-methyl-pentadecanoyl, iso-C16) + L-serine -> CMP + H+ + Phosphatidylserine (14-methyl-pentadecanoyl, iso-C16)  (cytoplasm)
   Genes: WP_001122188.1 or HMPREF1434_RS09470

71. isohexadecanoyl-phosphatidylserine decarboxylase, EC 4.1.1.65
   H+ + Phosphatidylserine (14-methyl-pentadecanoyl, iso-C16) -> CO2 + Phosphatidylethanolamine (14-methyl-pentadecanoyl, iso-C16)  (cytoplasm)
   Genes: WP_001977999.1

72. isohexadecanoyl-glycerol-3-phosphate O-acyltransferase, EC 2.3.1.15
   Glycerol 3-phosphate + H+ + fa6coa,Iso-C16:0 CoA Isohexadecanoyl-CoA -> 1-isohexadecanoyl-sn-glycerol 3-phosphate (14-methyl-pentadecanoyl, iso-C16) + CoA  (cytoplasm)
   Genes: WP_025450640.1 or (HMPREF1434_RS07485 and HMPREF1434_RS09075)

73. anteisopentadecanoyl-1-acylglycerol-3-phosphate O-acyltransferase, EC 2.3.1.51
   1-anteisopentadecanoyl-sn-glycerol 3-phosphate (12-methyl-tetradecanoyl, anteiso-C15) + fa4coa,Anteiso-C15:0 CoA Anteisopentadecanoyl-CoA -> CoA + H+ + 1,2-dianteisopentadecanoyl-sn-glycerol 3-phosphate (12-methyl-tetradecanoyl, anteiso-C15)  (cytoplasm)
   Genes: HMPREF1434_RS07875

74. anteisopentadecanoyl-phosphatidate cytidylyltransferase, EC 2.7.7.41
   CTP + H+ + 1,2-dianteisopentadecanoyl-sn-glycerol 3-phosphate (12-methyl-tetradecanoyl, anteiso-C15) -> CDP-1,2-dianteisopentadecanoylglycerol (12-methyl-tetradecanoyl, anteiso-C15) + Diphosphate  (cytoplasm)
   Genes: WP_001944831.1 or HMPREF1434_RS09140

75. anteisopentadecanoyl-CDPdiacylglycerolsn-glycerol-3-phosphate 3-phosphatidyltransferase, EC 2.7.8.5
   CDP-1,2-dianteisopentadecanoylglycerol (12-methyl-tetradecanoyl, anteiso-C15) + Glycerol 3-phosphate -> CMP + H+ + Phosphatidylglycerophosphate (12-methyl-tetradecanoyl, anteiso-C15)  (cytoplasm)
   Genes: HMPREF1434_RS0102455 or WP_025450687.1

76. anteisopentadecanoyl-Phosphatidylglycerophosphate phosphohydrolase, EC 3.1.3.27
   H2O + Phosphatidylglycerophosphate (12-methyl-tetradecanoyl, anteiso-C15) -> Phosphatidylglycerol (12-methyl-tetradecanoyl, anteiso-C15) + phosphate  (cytoplasm)
   Genes: WP_001977081.1 or HMPREF1434_RS04890

77. anteisopentadecanoyl-CDPdiacylglycerol-serine O-phosphatidyltransferase, EC 2.7.8.8
   CDP-1,2-dianteisopentadecanoylglycerol (12-methyl-tetradecanoyl, anteiso-C15) + L-serine -> CMP + H+ + Phosphatidylserine (12-methyl-tetradecanoyl, anteiso-C15)  (cytoplasm)
   Genes: WP_001122188.1 or HMPREF1434_RS09470

78. anteisopentadecanoyl-phosphatidylserine decarboxylase, EC 4.1.1.65
   H+ + Phosphatidylserine (12-methyl-tetradecanoyl, anteiso-C15) -> CO2 + Phosphatidylethanolamine (12-methyl-tetradecanoyl, anteiso-C15)  (cytoplasm)
   Genes: WP_001977999.1

79. anteisopentadecanoyl-glycerol-3-phosphate O-acyltransferase, EC 2.3.1.15
   fa4coa,Anteiso-C15:0 CoA Anteisopentadecanoyl-CoA + Glycerol 3-phosphate + H+ -> 1-anteisopentadecanoyl-sn-glycerol 3-phosphate (12-methyl-tetradecanoyl, anteiso-C15) + CoA  (cytoplasm)
   Genes: WP_025450640.1 or (HMPREF1434_RS09075 and HMPREF1434_RS07485)

80. anteisoheptadecanoyl-1-acylglycerol-3-phosphate O-acyltransferase, EC 2.3.1.51
   1-anteisoheptadecanoyl-sn-glycerol 3-phosphate (14-methyl-hexadecanoyl, anteiso-C17) + fa12coa,Anteiso-C17:0 CoA Anteisoheptadecanoyl-CoA -> CoA + 1,2-dianteisoheptadecanoyl-sn-glycerol 3-phosphate (14-methyl-hexadecanoyl, anteiso-C17)  (cytoplasm)
   Genes: HMPREF1434_RS07875

81. anteisoheptadecanoyl-phosphatidate cytidylyltransferase, EC 2.7.7.41
   CTP + H+ + 1,2-dianteisoheptadecanoyl-sn-glycerol 3-phosphate (14-methyl-hexadecanoyl, anteiso-C17) -> CDP-1,2-dianteisoheptadecanoylglycerol (14-methyl-hexadecanoyl, anteiso-C17) + Diphosphate  (cytoplasm)
   Genes: WP_001944831.1 or HMPREF1434_RS09140

82. anteisoheptadecanoyl-CDPdiacylglycerolsn-glycerol-3-phosphate 3-phosphatidyltransferase, EC 2.7.8.5
   CDP-1,2-dianteisoheptadecanoylglycerol (14-methyl-hexadecanoyl, anteiso-C17) + Glycerol 3-phosphate -> CMP + H+ + Phosphatidylglycerophosphate (14-methyl-hexadecanoyl, anteiso-C17)  (cytoplasm)
   Genes: HMPREF1434_RS0102455 or WP_025450687.1

83. anteisoheptadecanoyl-Phosphatidylglycerophosphate phosphohydrolase, EC 3.1.3.27
   H2O + Phosphatidylglycerophosphate (14-methyl-hexadecanoyl, anteiso-C17) -> Phosphatidylglycerol (14-methyl-hexadecanoyl, anteiso-C17) + phosphate  (cytoplasm)
   Genes: HMPREF1434_RS04890 or WP_001977081.1

84. anteisoheptadecanoyl-CDPdiacylglycerol-serine O-phosphatidyltransferase, EC 2.7.8.8
   CDP-1,2-dianteisoheptadecanoylglycerol (14-methyl-hexadecanoyl, anteiso-C17) + L-serine -> CMP + H+ + Phosphatidylserine (14-methyl-hexadecanoyl, anteiso-C17)  (cytoplasm)
   Genes: WP_001122188.1 or HMPREF1434_RS09470

85. anteisoheptadecanoyl-phosphatidylserine decarboxylase, EC 4.1.1.65
   H+ + Phosphatidylserine (14-methyl-hexadecanoyl, anteiso-C17) -> CO2 + Phosphatidylethanolamine (14-methyl-hexadecanoyl, anteiso-C17)  (cytoplasm)
   Genes: WP_001977999.1

86. anteisoheptadecanoyl-glycerol-3-phosphate O-acyltransferase, EC 2.3.1.15
   fa12coa,Anteiso-C17:0 CoA Anteisoheptadecanoyl-CoA + Glycerol 3-phosphate -> 1-anteisoheptadecanoyl-sn-glycerol 3-phosphate (14-methyl-hexadecanoyl, anteiso-C17) + CoA  (cytoplasm)
   Genes: WP_025450640.1 or (HMPREF1434_RS07485 and HMPREF1434_RS09075)

87. N-Acyl-L-amino-acid amidohydrolase
   N-Acyl-L-amino acid + H2O <-> R total + H+ + L-2-Amino acid  (cytoplasm)
   Genes: WP_002208179.1

88. 6-carboxyhexanoate-CoA ligase, EC 6.2.1.14
   ATP + CoA + Pimelate -> AMP + Pimeloyl-CoA + Diphosphate  (cytoplasm)

89. Choline dehydrogenase (NADP)
   Choline + NADP+ <-> betaine aldehyde + H+ + NADPH  (cytoplasm)
   Genes: HMPREF1434_RS08100 or WP_025450653.1 or HMPREF1434_RS07330

90. diacylglycerol kinase (n-C12:0), EC 2.7.1.107
   1,2-Diacyl-sn-glycerol (didodecanoyl, n-C12:0) + ATP -> ADP + H+ + 1,2-didodecanoyl-sn-glycerol 3-phosphate  (cytoplasm)
   Genes: WP_002208022.1 or HMPREF1434_RS04785

91. CDP-diacylglycerol synthetase (n-C12:0), EC 2.7.7.41
   CTP + H+ + 1,2-didodecanoyl-sn-glycerol 3-phosphate -> CDP-1,2-didodecanoylglycerol + Diphosphate  (cytoplasm)
   Genes: HMPREF1434_RS09140 or WP_001944831.1

92. CDP-Diacylglycerol pyrophostatase (n-C12:0), EC 3.6.1.26
   CDP-1,2-didodecanoylglycerol + H2O -> CMP + 2 H+ + 1,2-didodecanoyl-sn-glycerol 3-phosphate  (cytoplasm)
   Genes: HMPREF1434_RS06360

93. Phosphatidylglycerol synthase (n-C12:0), EC 2.7.8.5
   CDP-1,2-didodecanoylglycerol + Glycerol 3-phosphate -> CMP + H+ + Phosphatidylglycerophosphate (didodecanoyl, n-C12:0)  (cytoplasm)
   Genes: HMPREF1434_RS0102455 or WP_025450687.1

94. phosphatidylglycerol phosphate phosphatase (n-C14:0), EC 3.1.3.27
   H2O + Phosphatidylglycerophosphate (didodecanoyl, n-C12:0) -> Phosphatidylglycerol (didodecanoyl, n-C12:0) + phosphate  (cytoplasm)
   Genes: WP_001977081.1 or HMPREF1434_RS04890

95. Phosphatidylserine syntase (n-C12:0), EC 2.7.8.8
   CDP-1,2-didodecanoylglycerol + L-serine -> CMP + H+ + phosphatidylserine (didodecanoyl, n-C12:0)  (cytoplasm)
   Genes: WP_001122188.1 or HMPREF1434_RS09470

96. Phosphatidylserine decarboxylase (n-C12:0), EC 4.1.1.65
   H+ + phosphatidylserine (didodecanoyl, n-C12:0) -> CO2 + phosphatidylethanolamine (didodecanoyl, n-C12:0)  (cytoplasm)
   Genes: WP_001977999.1

97. diacylglycerol kinase (n-C14:0), EC 2.7.1.107
   1,2-Diacyl-sn-glycerol (ditetradecanoyl, n-C14:0) + ATP -> ADP + H+ + 1,2-ditetradecanoyl-sn-glycerol 3-phosphate  (cytoplasm)
   Genes: HMPREF1434_RS04785 or WP_002208022.1

98. diacylglycerol kinase (n-C14:1), EC 2.7.1.107
   1,2-Diacyl-sn-glycerol (ditetradec-7-enoyl, n-C14:1) + ATP -> ADP + H+ + 1,2-ditetradec-7-enoyl-sn-glycerol 3-phosphate  (cytoplasm)
   Genes: HMPREF1434_RS04785 or WP_002208022.1

99. CDP-diacylglycerol synthetase (n-C14:1), EC 2.7.7.41
   CTP + H+ + 1,2-ditetradec-7-enoyl-sn-glycerol 3-phosphate -> CDP-1,2-ditetradec-7-enoylglycerol + Diphosphate  (cytoplasm)
   Genes: WP_001944831.1 or HMPREF1434_RS09140

100. CDP-Diacylglycerol pyrophostatase (n-C14:1), EC 3.6.1.26
   CDP-1,2-ditetradec-7-enoylglycerol + H2O -> CMP + 2 H+ + 1,2-ditetradec-7-enoyl-sn-glycerol 3-phosphate  (cytoplasm)
   Genes: HMPREF1434_RS06360

101. Phosphatidylglycerol synthase (n-C14:1), EC 2.7.8.5
   CDP-1,2-ditetradec-7-enoylglycerol + Glycerol 3-phosphate -> CMP + H+ + Phosphatidylglycerophosphate (ditetradec-7-enoyl, n-C14:1)  (cytoplasm)
   Genes: HMPREF1434_RS0102455 or WP_025450687.1

102. phosphatidylglycerol phosphate phosphatase (n-C14:1), EC 3.1.3.27
   H2O + Phosphatidylglycerophosphate (ditetradec-7-enoyl, n-C14:1) -> Phosphatidylglycerol (ditetradec-7-enoyl, n-C14:1) + phosphate  (cytoplasm)
   Genes: WP_001977081.1 or HMPREF1434_RS04890

103. Phosphatidylserine syntase (n-C14:1), EC 2.7.8.8
   CDP-1,2-ditetradec-7-enoylglycerol + L-serine -> CMP + H+ + phosphatidylserine (ditetradec-7-enoyl, n-C14:1)  (cytoplasm)
   Genes: WP_001122188.1 or HMPREF1434_RS09470

104. Phosphatidylserine decarboxylase (n-C14:1), EC 4.1.1.65
   H+ + phosphatidylserine (ditetradec-7-enoyl, n-C14:1) -> CO2 + phosphatidylethanolamine (ditetradec-7-enoyl, n-C14:1)  (cytoplasm)
   Genes: WP_001977999.1

105. diacylglycerol kinase (n-C16:0), EC 2.7.1.107
   1,2-Diacyl-sn-glycerol (dihexadecanoyl, n-C16:0) + ATP -> ADP + H+ + 1,2-dihexadecanoyl-sn-glycerol 3-phosphate  (cytoplasm)
   Genes: WP_002208022.1 or HMPREF1434_RS04785

106. diacylglycerol kinase (n-C16:1), EC 2.7.1.107
   1,2-Diacyl-sn-glycerol (dihexadec-9-enoyl, n-C16:1) + ATP -> ADP + H+ + 1,2-dihexadec-9-enoyl-sn-glycerol 3-phosphate  (cytoplasm)
   Genes: HMPREF1434_RS04785 or WP_002208022.1

107. CDP-diacylglycerol synthetase (n-C16:1), EC 2.7.7.41
   CTP + H+ + 1,2-dihexadec-9-enoyl-sn-glycerol 3-phosphate -> CDP-1,2-dihexadec-9-enoylglycerol + Diphosphate  (cytoplasm)
   Genes: HMPREF1434_RS09140 or WP_001944831.1

108. CDP-Diacylglycerol pyrophostatase (n-C16:1), EC 3.6.1.26
   CDP-1,2-dihexadec-9-enoylglycerol + H2O -> CMP + 2 H+ + 1,2-dihexadec-9-enoyl-sn-glycerol 3-phosphate  (cytoplasm)
   Genes: HMPREF1434_RS06360

109. Phosphatidylglycerol synthase (n-C16:1), EC 2.7.8.5
   CDP-1,2-dihexadec-9-enoylglycerol + Glycerol 3-phosphate -> CMP + H+ + Phosphatidylglycerophosphate (dihexadec-9-enoyl, n-C16:1)  (cytoplasm)
   Genes: HMPREF1434_RS0102455 or WP_025450687.1

110. phosphatidylglycerol phosphate phosphatase (n-C16:1), EC 3.1.3.27
   H2O + Phosphatidylglycerophosphate (dihexadec-9-enoyl, n-C16:1) -> Phosphatidylglycerol (dihexadec-9-enoyl, n-C16:1) + phosphate  (cytoplasm)
   Genes: HMPREF1434_RS04890 or WP_001977081.1

111. Phosphatidylserine syntase (n-C16:1), EC 2.7.8.8
   CDP-1,2-dihexadec-9-enoylglycerol + L-serine -> CMP + H+ + phosphatidylserine (dihexadec-9-enoyl, n-C16:1)  (cytoplasm)
   Genes: HMPREF1434_RS09470 or WP_001122188.1

112. Phosphatidylserine decarboxylase (n-C16:1), EC 4.1.1.65
   H+ + phosphatidylserine (dihexadec-9-enoyl, n-C16:1) -> CO2 + phosphatidylethanolamine (dihexadec-9enoyl, n-C16:1)  (cytoplasm)
   Genes: WP_001977999.1

113. diacylglycerol kinase (n-C18:0), EC 2.7.1.107
   1,2-Diacyl-sn-glycerol (dioctadecanoyl, n-C18:0) + ATP -> ADP + H+ + 1,2-dioctadecanoyl-sn-glycerol 3-phosphate  (cytoplasm)
   Genes: HMPREF1434_RS04785 or WP_002208022.1

114. diacylglycerol kinase (n-C18:1), EC 2.7.1.107
   1,2-Diacyl-sn-glycerol (dioctadec-11-enoyl, n-C18:1) + ATP -> ADP + H+ + 1,2-dioctadec-11-enoyl-sn-glycerol 3-phosphate  (cytoplasm)
   Genes: HMPREF1434_RS04785 or WP_002208022.1

115. CDP-diacylglycerol synthetase (n-C18:1), EC 2.7.7.41
   CTP + H+ + 1,2-dioctadec-11-enoyl-sn-glycerol 3-phosphate -> CDP-1,2-dioctadec-11-enoylglycerol + Diphosphate  (cytoplasm)
   Genes: HMPREF1434_RS09140 or WP_001944831.1

116. CDP-Diacylglycerol pyrophostatase (n-C18:1), EC 3.6.1.26
   CDP-1,2-dioctadec-11-enoylglycerol + H2O -> CMP + 2 H+ + 1,2-dioctadec-11-enoyl-sn-glycerol 3-phosphate  (cytoplasm)
   Genes: HMPREF1434_RS06360

117. Phosphatidylglycerol synthase (n-C18:1), EC 2.7.8.5
   CDP-1,2-dioctadec-11-enoylglycerol + Glycerol 3-phosphate -> CMP + H+ + Phosphatidylglycerophosphate (dioctadec-11-enoyl, n-C18:1)  (cytoplasm)
   Genes: WP_025450687.1 or HMPREF1434_RS0102455

118. phosphatidylglycerol phosphate phosphatase (n-C18:1), EC 3.1.3.27
   H2O + Phosphatidylglycerophosphate (dioctadec-11-enoyl, n-C18:1) -> Phosphatidylglycerol (dioctadec-11-enoyl, n-C18:1) + phosphate  (cytoplasm)
   Genes: WP_001977081.1 or HMPREF1434_RS04890

119. Phosphatidylserine syntase (n-C18:1), EC 2.7.8.8
   CDP-1,2-dioctadec-11-enoylglycerol + L-serine -> CMP + H+ + phosphatidylserine (dioctadec-11-enoyl, n-C18:1)  (cytoplasm)
   Genes: WP_001122188.1 or HMPREF1434_RS09470

120. Phosphatidylserine decarboxylase (n-C18:1), EC 4.1.1.65
   H+ + phosphatidylserine (dioctadec-11-enoyl, n-C18:1) -> CO2 + phosphatidylethanolamine (dioctadec-11-enoyl, n-C18:1)  (cytoplasm)
   Genes: WP_001977999.1

121. Ethanolamine-Phosphate Cytidylyltransferase, EC 2.7.7.14
   (2-Aminoethyl)phosphonate + CTP + H+ -> CMP-2-aminoethylphosphonate + Diphosphate  (cytoplasm)
   Genes: HMPREF1434_RS02920

122. glycerol-3-phosphate acyltransferase (C12:0), EC 2.3.1.15
   Dodecanoyl-ACP (n-C12:0ACP) + Glycerol 3-phosphate -> 1-acyl-sn-glycerol 3-phosphate(2-) + acyl carrier protein  (cytoplasm)
   Genes: WP_025450640.1 or (HMPREF1434_RS07485 and HMPREF1434_RS09075)

123. 1-tetradecanoyl-sn-glycerol 3-phosphate O-acyltransferase (n-C12:0), EC 2.3.1.51
   1-acyl-sn-glycerol 3-phosphate(2-) + Dodecanoyl-ACP (n-C12:0ACP) -> acyl carrier protein + 1,2-didodecanoyl-sn-glycerol 3-phosphate  (cytoplasm)
   Genes: HMPREF1434_RS07875

124. glycerol-3-phosphate acyltransferase (C14:0), EC 2.3.1.15
   Glycerol 3-phosphate + Myristoyl-ACP (n-C14:0ACP) -> 1-tetradecanoyl-sn-glycerol 3-phosphate + acyl carrier protein  (cytoplasm)
   Genes: WP_025450640.1 or (HMPREF1434_RS09075 and HMPREF1434_RS07485)

125. 1-tetradecanoyl-sn-glycerol 3-phosphate O-acyltransferase (n-C14:0), EC 2.3.1.51
   1-tetradecanoyl-sn-glycerol 3-phosphate + Myristoyl-ACP (n-C14:0ACP) -> acyl carrier protein + 1,2-ditetradecanoyl-sn-glycerol 3-phosphate  (cytoplasm)
   Genes: HMPREF1434_RS07875

126. glycerol-3-phosphate acyltransferase (C14:1), EC 2.3.1.15
   Glycerol 3-phosphate + cis-tetradec-7-enoyl-[acyl-carrier protein] (n-C14:1) -> 1-tetradec-7-enoyl-sn-glycerol 3-phosphate + acyl carrier protein  (cytoplasm)
   Genes: WP_025450640.1 or (HMPREF1434_RS07485 and HMPREF1434_RS09075)

127. 1-tetradec-7-enoyl-sn-glycerol 3-phosphate O-acyltransferase (n-C14:1), EC 2.3.1.51
   1-tetradec-7-enoyl-sn-glycerol 3-phosphate + cis-tetradec-7-enoyl-[acyl-carrier protein] (n-C14:1) -> acyl carrier protein + 1,2-ditetradec-7-enoyl-sn-glycerol 3-phosphate  (cytoplasm)
   Genes: HMPREF1434_RS07875

128. glycerol-3-phosphate acyltransferase (C16:0), EC 2.3.1.15
   Glycerol 3-phosphate + Palmitoyl-ACP (n-C16:0ACP) -> 1-hexadecanoyl-sn-glycerol 3-phosphate + acyl carrier protein  (cytoplasm)
   Genes: WP_025450640.1 or (HMPREF1434_RS07485 and HMPREF1434_RS09075)

129. 1-hexadecanoyl-sn-glycerol 3-phosphate O-acyltransferase (n-C16:0), EC 2.3.1.51
   1-hexadecanoyl-sn-glycerol 3-phosphate + Palmitoyl-ACP (n-C16:0ACP) -> acyl carrier protein + 1,2-dihexadecanoyl-sn-glycerol 3-phosphate  (cytoplasm)
   Genes: HMPREF1434_RS07875

130. glycerol-3-phosphate acyltransferase (C16:1), EC 2.3.1.15
   Glycerol 3-phosphate + cis-hexadec-9-enoyl-[acyl-carrier protein] (n-C16:1) -> 1-hexadec-9-enoyl-sn-glycerol 3-phosphate + acyl carrier protein  (cytoplasm)
   Genes: WP_025450640.1 or (HMPREF1434_RS09075 and HMPREF1434_RS07485)

131. 1-hexadec-7-enoyl-sn-glycerol 3-phosphate O-acyltransferase (n-C16:1), EC 2.3.1.51
   1-hexadec-9-enoyl-sn-glycerol 3-phosphate + cis-hexadec-9-enoyl-[acyl-carrier protein] (n-C16:1) -> acyl carrier protein + 1,2-dihexadec-9-enoyl-sn-glycerol 3-phosphate  (cytoplasm)
   Genes: HMPREF1434_RS07875

132. glycerol-3-phosphate acyltransferase (C18:0), EC 2.3.1.15
   Glycerol 3-phosphate + Octadecanoyl-ACP (n-C18:0ACP) -> 1-octadecanoyl-sn-glycerol 3-phosphate + acyl carrier protein  (cytoplasm)
   Genes: WP_025450640.1 or (HMPREF1434_RS09075 and HMPREF1434_RS07485)

133. 1-octadecanoyl-sn-glycerol 3-phosphate O-acyltransferase (n-C18:0), EC 2.3.1.51
   1-octadecanoyl-sn-glycerol 3-phosphate + Octadecanoyl-ACP (n-C18:0ACP) -> acyl carrier protein + 1,2-dioctadecanoyl-sn-glycerol 3-phosphate  (cytoplasm)
   Genes: HMPREF1434_RS07875

134. glycerol-3-phosphate acyltransferase (C18:1), EC 2.3.1.15
   Glycerol 3-phosphate + cis-octadec-11-enoyl-[acyl-carrier protein] (n-C18:1) -> 1-octadec-11-enoyl-sn-glycerol 3-phosphate + acyl carrier protein  (cytoplasm)
   Genes: WP_025450640.1 or (HMPREF1434_RS09075 and HMPREF1434_RS07485)

135. 1-octadec-7-enoyl-sn-glycerol 3-phosphate O-acyltransferase (n-C18:1), EC 2.3.1.51
   1-octadec-11-enoyl-sn-glycerol 3-phosphate + cis-octadec-11-enoyl-[acyl-carrier protein] (n-C18:1) -> acyl carrier protein + 1,2-dioctadec-11-enoyl-sn-glycerol 3-phosphate  (cytoplasm)
   Genes: HMPREF1434_RS07875

136. Glycerol-3-Phosphate Dehydrogenase (NAD), EC 1.1.1.94
   Glycerol 3-phosphate + NAD+ <-> Dihydroxyacetone phosphate + H+ + NADH  (cytoplasm)
   Genes: HMPREF1434_RS03260 or HMPREF1434_RS03260

137. glycerol-3-phosphate dehydrogenase (NADP), EC 1.1.1.94
   Glycerol 3-phosphate + NADP+ -> Dihydroxyacetone phosphate + H+ + NADPH  (cytoplasm)
   Genes: HMPREF1434_RS03260 or HMPREF1434_RS03260

138. Phosphatidylcholine:Sterol O-Acyltransferase, EC 2.3.1.43
   cholesterol + Phosphatidylcholine -> lysophosphatidylcholine + cholesterol ester  (cytoplasm)
   Genes: HMPREF1434_RS04035

139. Lysolecithin 2,3-acylmutase
   2-Acyl-Sn-Glycero-3-Phosphocholine <-> lysophosphatidylcholine  (cytoplasm)
   Genes: HMPREF1434_RS03575 or WP_002208097.1 or HMPREF1434_RS08490

140. anteisoheptadecanoyl-Diacylglycerol kinase, EC 2.7.1.107
   1,2-Dianteisoheptadecanoyl-sn-glycerol + ATP -> ADP + H+ + 1,2-dianteisoheptadecanoyl-sn-glycerol 3-phosphate (14-methyl-hexadecanoyl, anteiso-C17)  (cytoplasm)
   Genes: WP_002208022.1 or HMPREF1434_RS04785

141. anteisopentadecanoyl-Diacylglycerol kinase, EC 2.7.1.107
   1,2-Dianteisopentadecanoyl-sn-glycerol + ATP -> ADP + H+ + 1,2-dianteisopentadecanoyl-sn-glycerol 3-phosphate (12-methyl-tetradecanoyl, anteiso-C15)  (cytoplasm)
   Genes: HMPREF1434_RS04785 or WP_002208022.1

142. isoheptadecanoyl-Diacylglycerol kinase, EC 2.7.1.107
   1,2-Diisoheptadecanoyl-sn-glycerol + ATP -> ADP + H+ + 1,2-diisoheptadecanoyl-sn-glycerol 3-phosphate (15-methyl-hexadecanoyl, iso-C17)  (cytoplasm)
   Genes: HMPREF1434_RS04785 or WP_002208022.1

143. isohexadecanoyl-Diacylglycerol kinase, EC 2.7.1.107
   1,2-Diisohexadecanoyl-sn-glycerol + ATP -> ADP + H+ + 1,2-diisohexadecanoyl-sn-glycerol 3-phosphate (14-methyl-pentadecanoyl, iso-C16)  (cytoplasm)
   Genes: WP_002208022.1 or HMPREF1434_RS04785

144. isopentadecanoyl-Diacylglycerol kinase, EC 2.7.1.107
   1,2-Diisopentadecanoyl-sn-glycerol + ATP -> ADP + H+ + 1,2-diisopentadecanoyl-sn-glycerol 3-phosphate (13-methyl-tetradecanoyl, iso-C15)  (cytoplasm)
   Genes: HMPREF1434_RS04785 or WP_002208022.1

145. isotetradecanoyl-Diacylglycerol kinase, EC 2.7.1.107
   1,2-Diisotetradecanoyl-sn-glycerol + ATP -> ADP + H+ + 1,2-diisotetradecanoyl-sn-glycerol 3-phosphate (12-methyl-tridecanoyl, iso-C14)  (cytoplasm)
   Genes: HMPREF1434_RS04785 or WP_002208022.1

146. CTP:N-methylethanolamine-phosphate cytidylyltransferase
   N-methylethanolaminium phosphate(1-) + CTP + H+ <-> CDP-N-methylethanolamine + Diphosphate  (cytoplasm)
   Genes: HMPREF1434_RS09730

147. Phosphoethanolamine Cytidyltransferase, EC 2.7.7.14
   CTP + O-phosphonatoethanaminium(1-) + H+ -> CDP-ethanolamine(1-) + Diphosphate  (cytoplasm)
   Genes: HMPREF1434_RS02920

148. Alkyl Acylglycerol Phosphoethanolamine Transferase
   1-alkyl 2-acylglycerol + CDP-ethanolamine(1-) + H+ -> 1-alkyl 2-acylglycerol 3-phosphoethanolamine + CMP + H2O  (cytoplasm)
   Genes: HMPREF1434_RS04380 or WP_001976957.1